Synthesis and degradation of ketone bodies in an organism or community that the file does not name
Subsystem of Community_model_SEED_model (cshenry/fba_tools), a genome-scale metabolic model of an organism or community that the file does not name. It holds 7 reactions and 19 genes.
The model file names no subsystems; reactions are grouped by the subsystem or pathway that their identifiers have in BiGG, VMH, KEGG or MetaCyc, so a group may be only a fragment of its pathway.

1. 3 Hydroxybutanoate NAD plus oxidoreductase c1 (rxn00992_c1), EC 1.1.1.30
   NAD + (R)-3-Hydroxybutanoate <-> NADH + H+ + Acetoacetate  (cytosol_1)
   Genes: CCESR16_IDBA.bin.002.genome.CDS.894

2. succinyl CoA acetoacetate CoA transferase c1 (rxn00290_c1), EC 2.8.3.5
   Succinyl-CoA + Acetoacetate <-> Succinate + Acetoacetyl-CoA  (cytosol_1)
   Genes: CCESR16_IDBA.bin.002.genome.CDS.1430 or CCESR16_IDBA.bin.002.genome.CDS.1427

3. acetyl CoA acetoacetyl CoA C acetyltransferase thioester hydrolysing carboxymethyl forming c1 (rxn01454_c1), EC 2.3.3.10, 4.1.3.5
   H2O + Acetyl-CoA + Acetoacetyl-CoA -> CoA + H+ + HMG-CoA  (cytosol_1)
   Genes: CCESR16_IDBA.bin.002.genome.CDS.4055

4. S 3 hydroxy 3 methylglutaryl CoA acetoacetate lyase acetyl CoA forming c1 (rxn00991_c1), EC 4.1.3.4
   HMG-CoA <-> Acetyl-CoA + Acetoacetate  (cytosol_1)
   Genes: CCESR16_IDBA.bin.002.genome.CDS.3895

5. 3 Hydroxybutanoate NAD plus oxidoreductase c2 (rxn00992_c2), EC 1.1.1.30
   NAD + (R)-3-Hydroxybutanoate <-> NADH + H+ + Acetoacetate  (cytosol_2)
   Genes: (CCESR16_IDBA.bin.001.genome.CDS.305 or CCESR16_IDBA.bin.001.genome.CDS.5987 or CCESR16_IDBA.bin.001.genome.CDS.2880 or CCESR16_IDBA.bin.001.genome.CDS.5018 or CCESR16_IDBA.bin.001.genome.CDS.3146) or CCESR16_IDBA.bin.001.genome.CDS.138

6. succinyl CoA acetoacetate CoA transferase c2 (rxn00290_c2), EC 2.8.3.5
   Succinyl-CoA + Acetoacetate <-> Succinate + Acetoacetyl-CoA  (cytosol_2)
   Genes: CCESR16_IDBA.bin.001.genome.CDS.6438 or CCESR16_IDBA.bin.001.genome.CDS.6437

7. S 3 hydroxy 3 methylglutaryl CoA acetoacetate lyase acetyl CoA forming c2 (rxn00991_c2), EC 4.1.3.4
   HMG-CoA <-> Acetyl-CoA + Acetoacetate  (cytosol_2)
   Genes: CCESR16_IDBA.bin.001.genome.CDS.3328 or CCESR16_IDBA.bin.001.genome.CDS.5733 or CCESR16_IDBA.bin.001.genome.CDS.5734 or CCESR16_IDBA.bin.001.genome.CDS.6524 or CCESR16_IDBA.bin.001.genome.CDS.2601 or CCESR16_IDBA.bin.001.genome.CDS.3329

Genes: CCESR16_IDBA.bin.002.genome.CDS.4055, CCESR16_IDBA.bin.002.genome.CDS.1430, CCESR16_IDBA.bin.002.genome.CDS.1427, CCESR16_IDBA.bin.002.genome.CDS.894, CCESR16_IDBA.bin.002.genome.CDS.3895, CCESR16_IDBA.bin.001.genome.CDS.6438, CCESR16_IDBA.bin.001.genome.CDS.6437, CCESR16_IDBA.bin.001.genome.CDS.305, CCESR16_IDBA.bin.001.genome.CDS.5987, CCESR16_IDBA.bin.001.genome.CDS.2880, CCESR16_IDBA.bin.001.genome.CDS.5018, CCESR16_IDBA.bin.001.genome.CDS.3146, CCESR16_IDBA.bin.001.genome.CDS.138, CCESR16_IDBA.bin.001.genome.CDS.3328, CCESR16_IDBA.bin.001.genome.CDS.5733, CCESR16_IDBA.bin.001.genome.CDS.5734, CCESR16_IDBA.bin.001.genome.CDS.6524, CCESR16_IDBA.bin.001.genome.CDS.2601, CCESR16_IDBA.bin.001.genome.CDS.3329